A KEGG organism pathway
Organism: Thermotoga sp. 2812B (Prokaryotes > Bacteria > Thermotogota > Thermotoga)
The steps and any description are KEGG's general ones. This genome's genes are matched to them by orthology.

[Genes]
* T2812B_02205: DNA polymerase III, epsilon subunit [K02342; EC 2.7.7.7]
* T2812B_02380: DNA polymerase III subunit alpha [K02337; EC 2.7.7.7]
* polC (T2812B_01790): DNA polymerase III PolC [K03763; EC 2.7.7.7]
* T2812B_00785: DNA polymerase III, gamma subunit-related protein [K02343; EC 2.7.7.7]
* T2812B_01230: DNA polymerase III subunits gamma and tau [K02343; EC 2.7.7.7]
* T2812B_03895: DNA polymerase III, delta subunit [K02340; EC 2.7.7.7]
* T2812B_03490: DNA polymerase III, beta subunit [K02338; EC 2.7.7.7]
* T2812B_05465: replicative DNA helicase [K02314; EC 5.6.2.3]
* T2812B_06930: DNA primase [K02316; EC 2.7.7.101]
* T2812B_01650: single-strand binding protein [K03111]
* rnhB (T2812B_00065): ribonuclease HII [K03470; EC 3.1.26.4]
* T2812B_06435: DNA polymerase I [K02335; EC 2.7.7.7]
* T2812B_04295: DNA ligase [K01972; EC 6.5.1.2]

The pathway described above: DNA replication - Thermotoga sp. 2812B
KEGG pathway thq03030
Class: Genetic Information Processing > Replication and repair
